Oxidative phosphorylation - Campylobacter jejuni subsp. jejuni M1
KEGG pathway cjm00190
Organism: Campylobacter jejuni subsp. jejuni M1 (Prokaryotes > Bacteria > Campylobacterota > Campylobacter)
The steps and any description are KEGG's general ones. This genome's genes are matched to them by orthology.
Class: Metabolism > Energy metabolism

Reactions
* Succinate + Quinone => Fumarate + Hydroquinone. Quinone + Succinate <=> Hydroquinone + Fumarate (R02164, EC 1.3.5.1). Catalysed by succinate dehydrogenase iron-sulfur subunit: sdhB (CJM1_0422); succinate dehydrogenase cytochrome b subunit: sdhC (CJM1_0423); succinate dehydrogenase iron-sulfur subunit: frdB (CJM1_0388); succinate dehydrogenase subunit C: frdC (CJM1_0386).
* Ubiquinone + NADH + H+ => Ubiquinol + NAD+. Ubiquinone + NADH + H+ + 4 H+ <=> Ubiquinol + NAD+ + 4 H+ (R11945, EC 7.1.1.2). Catalysed by NADH-quinone oxidoreductase subunit A: nuoA (CJM1_1515); NADH-quinone oxidoreductase subunit B: nuoB (CJM1_1514); NADH-quinone oxidoreductase subunit C: nuoC (CJM1_1513); NADH-quinone oxidoreductase subunit D: nuoD (CJM1_1512); NADH-quinone oxidoreductase subunit E: CJM1_1511; NADH-quinone oxidoreductase subunit F: CJM1_1510; NADH-quinone oxidoreductase subunit G: nuoG (CJM1_1509); NADH-quinone oxidoreductase subunit H: nuoH (CJM1_1508); NADH-quinone oxidoreductase subunit I: nuoI (CJM1_1507); NADH-quinone oxidoreductase subunit J: nuoJ (CJM1_1506); NADH-quinone oxidoreductase subunit K: nuoK (CJM1_1505); NADH-quinone oxidoreductase subunit L: nuoL (CJM1_1504); NADH-quinone oxidoreductase subunit M: nuoM (CJM1_1503); NADH-quinone oxidoreductase subunit N: nuoN (CJM1_1502).

Other genes on the map
* ccoN (CJM1_1434): cytochrome c oxidase, Cbb3-type, subunit I [K00404; EC 7.1.1.9]
* ccoO (CJM1_1433): cytochrome c oxidase, Cbb3-type, subunit II [K00405]
* ccoP (CJM1_1431): Cytochrome c oxidase, cbb3-type, subunit III [K00406]
* ccoQ (CJM1_1432): Cb-type cytochrome C oxidase subunit IV [K00407]
* petA (CJM1_1168): ubiquinol-cytochrome c reductase, iron-sulfur subunit [K00411; EC 7.1.1.8]
* petB (CJM1_1167): Cytochrome b [K00412]
* petC (CJM1_1166): ubiquinol cytochrome c oxidoreductase, cytochrome c1 subunit [K00413]
* cydA (CJM1_0081): Cytochrome d ubiquinol oxidase, subunit I [K00425; EC 7.1.1.7]
* cydB (CJM1_0082): cytochrome d ubiquinol oxidase, subunit II [K00426; EC 7.1.1.7]
* ppk (CJM1_1320): Polyphosphate kinase [K00937; EC 2.7.4.1]
* ppa (CJM1_0613): Inorganic pyrophosphatase [K01507; EC 3.6.1.1]
* atpB (CJM1_1185): ATP synthase subunit a [K02108]
* atpF (CJM1_0101): ATP synthase F0 sector, B' subunit [K02109]
* atpF (CJM1_0102): F-type H+-transporting ATPase subunit b [K02109]
* atpE (CJM1_0900): ATP synthase subunit c [K02110]
* atpA (CJM1_0104): ATP synthase subunit alpha [K02111; EC 7.1.2.2, 7.2.2.1]
* atpD (CJM1_0106): ATP synthase subunit beta [K02112; EC 7.1.2.2, 7.2.2.1]
* atpH (CJM1_0103): ATP synthase F1 sector, delta subunit [K02113]
* atpC (CJM1_0107): ATP synthase epsilon chain [K02114]
* atpG (CJM1_0105): ATP synthase gamma chain [K02115]
* cyf (CJM1_1136): cytochrome c [K08738]
* pvdS (CJM1_0581): polyphosphate kinase [K22468; EC 2.7.4.34]

Compounds on the reference map, across all species
H2O; ATP; NAD+; NADH; Oxygen; ADP; Orthophosphate; Diphosphate; Succinate; FMN; H+; Fumarate; Ubiquinol; Ubiquinone; Cytochrome c; Triphosphate

Modules complete in this genome
* Cytochrome c oxidase, cbb3-type (M00156)
* NADH:quinone oxidoreductase, prokaryotes (M00144)
* Cytochrome bc1 complex respiratory unit (M00151)
* F-type ATPase, prokaryotes and chloroplasts (M00157)
